Cardiolipin Biosynthesis CL(i-13:0/i-14:0/i-15:0/a-25:0) (SMP0057706, PW058631)

Organism: Homo sapiens
Category: Metabolite Pathway / Disease

Description
Cardiolipin (CL) is an important component of the inner mitochondrial membrane where it constitutes about 20% of the total lipid composition. It is essential for the optimal function of numerous enzymes that are involved in mitochondrial energy metabolism. (Wikipedia) Cardiolipin biosynthesis occurs mainly in the mitochondria, but there also exists an alternative synthesis route for CDP-diacylglycerol that takes place in the endoplasmic reticulum. This second route may supplement this pathway. All membrane-localized enzymes are coloured dark green in the image. First, dihydroxyacetone phosphate (or glycerone phosphate) from glycolysis is used by the cytosolic enzyme glycerol-3-phosphate dehydrogenase [NAD(+)] to synthesize sn-glycerol 3-phosphate. Second, the mitochondrial outer membrane enzyme glycerol-3-phosphate acyltransferase esterifies an acyl-group to the sn-1 position of sn-glycerol 3-phosphate to form 1-acyl-sn-glycerol 3-phosphate (lysophosphatidic acid or LPA). Third, the enzyme 1-acyl-sn-glycerol-3-phosphate acyltransferase converts LPA into phosphatidic acid (PA or 1,2-diacyl-sn-glycerol 3-phosphate) by esterifying an acyl-group to the sn-2 position of the glycerol backbone. PA is then transferred to the inner mitochondrial membrane to continue cardiolipin synthesis. Fourth, magnesium-dependent phosphatidate cytidylyltransferase catalyzes the conversion of PA into CDP-diacylglycerol. Fifth, CDP-diacylglycerol--glycerol-3-phosphate 3-phosphatidyltransferase synthesizes phosphatidylglycerophosphate (PGP). Sixth, phosphatidylglycerophosphatase and protein-tyrosine phosphatase dephosphorylates PGP to form phosphatidylglycerol (PG). Last, cardiolipin synthase catalyzes the synthesis of cardiolipin by transferring a phosphatidyl group from a second CDP-diacylglycerol to PG. It requires a divalent metal cation cofactor. Newly synthesized cardiolipins undergo remodeling, a process carried out by the enzyme tafazzin. A mutated tafazzin gene disrupts this post-synthetic remodeling and causes Barth syndrome (BTHS), an X-linked human disease (PMID: 16973164). BTHS patients seem to lack acyl specificity and consequently, many potential cardiolipin species can exist (PMID: 16226238).

Proteins
Phosphatidate cytidylyltransferase 2 (CDS2, O95674); Cardiolipin synthase (CRLS1, Q9UJA2); CDP-diacylglycerol--glycerol-3-phosphate 3-phosphatidyltransferase, mitochondrial (PGS1, Q32NB8); Glycerol-3-phosphate acyltransferase 1, mitochondrial (GPAM, Q9HCL2); Glycerol-3-phosphate dehydrogenase [NAD(+)], cytoplasmic (GPD1, P21695); Phosphatidylglycerophosphatase and protein-tyrosine phosphatase 1 (PTPMT1, Q8WUK0); 1-acyl-sn-glycerol-3-phosphate acyltransferase epsilon (AGPAT5, Q9NUQ2)

Metabolites
CDP-DG(i-13:0/i-14:0); CDP-DG(i-15:0/a-25:0); CL(i-13:0/i-14:0/i-15:0/a-25:0); Coenzyme A; Cytidine monophosphate; Cytidine triphosphate; Dihydroxyacetone phosphate; Glycerol 3-phosphate; Hydrogen Ion; Isotetradecanoyl-CoA; Isotridecanoyl-CoA; LPA(i-13:0/0:0); NAD; NADH; PA(i-13:0/i-14:0); PG(i-13:0/i-14:0); PGP(i-13:0/i-14:0); Phosphate; Pyrophosphate; Water

Steps
1. NADH + Dihydroxyacetone phosphate + Hydrogen Ion => NAD + Glycerol 3-phosphate; enzyme: Glycerol-3-phosphate dehydrogenase [NAD(+)], cytoplasmic (GPD1)
2. Isotridecanoyl-CoA + Glycerol 3-phosphate => Coenzyme A + LPA(i-13:0/0:0); enzyme: Glycerol-3-phosphate acyltransferase 1, mitochondrial (GPAM)
3. LPA(i-13:0/0:0) + Isotetradecanoyl-CoA => Coenzyme A + PA(i-13:0/i-14:0); enzyme: 1-acyl-sn-glycerol-3-phosphate acyltransferase epsilon (AGPAT5)
4. Cytidine triphosphate + PA(i-13:0/i-14:0) => CDP-DG(i-13:0/i-14:0) + Pyrophosphate; enzyme: Phosphatidate cytidylyltransferase 2 (CDS2); EC 2.7.7.41
5. CDP-DG(i-13:0/i-14:0) + Glycerol 3-phosphate => Cytidine monophosphate + PGP(i-13:0/i-14:0); enzyme: CDP-diacylglycerol--glycerol-3-phosphate 3-phosphatidyltransferase, mitochondrial (PGS1); EC 2.7.8.5
6. Water + PGP(i-13:0/i-14:0) => Phosphate + PG(i-13:0/i-14:0); enzyme: Phosphatidylglycerophosphatase and protein-tyrosine phosphatase 1 (PTPMT1)
7. CDP-DG(i-15:0/a-25:0) + PG(i-13:0/i-14:0) => Cytidine monophosphate + CL(i-13:0/i-14:0/i-15:0/a-25:0); enzyme: Cardiolipin synthase (CRLS1)

Linked pathways
Glycolysis via Dihydroxyacetone phosphate

References
PMID 16678169, PMID 21173190, PMID 22409430, PMID 18238778, PMID 16460752, PMID 24549054, PMID 7772607, PMID 14702039, PMID 17974005